N-glycan synthesis in Mus musculus
Subsystem of iMiceBrain_APOE_annotated_FINAL (BaloniLab/iMiceBrain), a genome-scale metabolic model of Mus musculus. It holds 5 reactions and 1 gene.

- Isopentenyl Diphosphate + Farnesyl Diphosphate -> Diphosphate + Trans,Trans,Cis-Geranylgeranyl Diphosphate in the cytoplasm. Trans,trans,cis-geranylgeranyl diphosphate synthase (EC 2.5.1.-), no gene assigned.
- H2O + 0.1 Dolichyl Beta-D-Glucosyl Phosphate, Human Liver Homolog -> H+ + D-Glucose + 0.1 Dolichyl Phosphate in the endoplasmic Reticulum. Dolichyl-beta-D-glucosyl-phosphate dolichylphosphohydrolase (liver), no gene assigned.
- 0.1 Dolichyl Phosphate [endoplasmic Reticulum] -> 0.1 Dolichyl Phosphate [cytoplasm]. Dolichol phosphate flippase (liver), no gene assigned.
- Uridine-5'-Diphosphate-Glucose + 0.1 Dolichyl Phosphate -> Uridine Diphosphate + 0.1 Dolichyl Beta-D-Glucosyl Phosphate, Human Liver Homolog in the cytoplasm. UDPglucose:dolichyl-phosphate beta-D-glucosyltransferase (liver), encoded by Alg5.
- 0.1 Dolichyl Beta-D-Glucosyl Phosphate, Human Liver Homolog [cytoplasm] -> 0.1 Dolichyl Beta-D-Glucosyl Phosphate, Human Liver Homolog [endoplasmic Reticulum]. Dolichyl beta-D-glucosyl phosphate flippase (liver), no gene assigned.